One subsystem of Tropheryma whipplei str. Twist (ModelSEED/ProjectNotebooks), a genome-scale metabolic model of Tropheryma whipplei str. Twist: 3 reactions and 2 genes.
The model file names no subsystems; reactions are grouped by the subsystem or pathway that their identifiers have in BiGG, VMH, KEGG or MetaCyc, so a group may be only a fragment of its pathway.

1. glycolaldehyde:NAD+ oxidoreductase, EC 1.2.1.21
   NAD + H2O + Glycolaldehyde <-> NADH + 2 H+ + Glycolate  (cytosol)
   Genes: GAP

2. Glycolate:NADP+ oxidoreductase, EC 1.1.1.26, 1.1.1.79
   NADP + Glycolate <-> Glyoxalate + NADPH + H+  (cytosol)
   Genes: GAP

3. 2-Phosphoglycolate phosphohydrolase, EC 3.1.3.18
   H2O + 2-Phosphoglycolate -> H+ + Phosphate + Glycolate  (cytosol)
   Genes: peg_770

Genes: GAP, peg_770

Subsystem: Glyoxylate and dicarboxylate metabolism